Carbon metabolism - Escherichia coli O7:K1 IAI39 (ExPEC)
KEGG pathway ect01200
Organism: Escherichia coli O7:K1 IAI39 (ExPEC) (Prokaryotes > Bacteria > Enterobacteria > Escherichia)
Genes are placed on KEGG's reference pathway by orthology. The organism may not use every step.
Class: Pathway map

## Pentose phosphate pathway (Pentose phosphate cycle) (module M00004, complete in this genome)
1. beta-D-Glucose 6-phosphate => D-Glucono-1,5-lactone 6-phosphate. beta-D-Glucose 6-phosphate + NADP+ <=> D-Glucono-1,5-lactone 6-phosphate + NADPH + H+ (R02736, EC 1.1.1.363, 1.1.1.49). Catalysed by glucose-6-phosphate 1-dehydrogenase: zwf (ECIAI39_1198). Alternatively: beta-D-Glucose 6-phosphate + NAD+ <=> D-Glucono-1,5-lactone 6-phosphate + NADH + H+ (R10907, EC 1.1.1.363). Catalysed by glucose-6-phosphate 1-dehydrogenase: zwf.
2. D-Glucono-1,5-lactone 6-phosphate => 6-Phospho-D-gluconate. D-Glucono-1,5-lactone 6-phosphate + H2O <=> 6-Phospho-D-gluconate (R02035, EC 3.1.1.31). Catalysed by 6-phosphogluconolactonase: pgl (ECIAI39_0735).
3. 6-Phospho-D-gluconate => D-Ribulose 5-phosphate. 6-Phospho-D-gluconate + NADP+ <=> D-Ribulose 5-phosphate + CO2 + NADPH + H+ (R01528, EC 1.1.1.44). Catalysed by 6-phosphogluconate dehydrogenase: gnd (ECIAI39_0989). Alternatively: 6-Phospho-D-gluconate + NAD+ <=> D-Ribulose 5-phosphate + CO2 + NADH + H+ (R10221, EC 1.1.1.343). Catalysed by 6-phosphogluconate dehydrogenase: gnd.
4. D-Ribulose 5-phosphate <=> D-Xylulose 5-phosphate (R01529, EC 5.1.3.1). Catalysed by ribulose-phosphate 3-epimerase: rpe (ECIAI39_3864).
5. From the product of step 3: D-Ribulose 5-phosphate <=> D-Ribose 5-phosphate. D-Ribose 5-phosphate <=> D-Ribulose 5-phosphate (R01056, EC 5.3.1.6). Catalysed by ribose 5-phosphate isomerase A: rpiA (ECIAI39_3329); ribose 5-phosphate isomerase B: rpiB (ECIAI39_4514).
6. D-Ribose 5-phosphate + D-Xylulose 5-phosphate <=> Sedoheptulose 7-phosphate + D-Glyceraldehyde 3-phosphate. Sedoheptulose 7-phosphate + D-Glyceraldehyde 3-phosphate <=> D-Ribose 5-phosphate + D-Xylulose 5-phosphate (R01641, EC 2.2.1.1). Catalysed by transketolase: tktB (ECIAI39_2602), tktA (ECIAI39_3354).
7. Sedoheptulose 7-phosphate + D-Glyceraldehyde 3-phosphate <=> D-Erythrose 4-phosphate + D-Fructose 6-phosphate (R08575, EC 2.2.1.2). Catalysed by transaldolase: talB (ECIAI39_0008), talA (ECIAI39_2601).
8. D-Erythrose 4-phosphate + D-Xylulose 5-phosphate <=> D-Fructose 6-phosphate + D-Glyceraldehyde 3-phosphate. D-Fructose 6-phosphate + D-Glyceraldehyde 3-phosphate <=> D-Erythrose 4-phosphate + D-Xylulose 5-phosphate (R01067, EC 2.2.1.1). Catalysed by transketolase: tktB, tktA.
9. D-Fructose 6-phosphate <=> alpha-D-Glucose 6-phosphate. alpha-D-Glucose 6-phosphate <=> D-Fructose 6-phosphate (R13199, EC 5.3.1.9). Catalysed by glucose-6-phosphate isomerase: pgi (ECIAI39_4447).
10. alpha-D-Glucose 6-phosphate <=> beta-D-Glucose 6-phosphate (R02739, EC 5.3.1.9). Catalysed by glucose-6-phosphate isomerase: pgi.

## Glycolysis (Embden-Meyerhof pathway), glucose => pyruvate (module M00001, complete in this genome)
1. alpha-D-Glucose => alpha-D-Glucose 6-phosphate. ATP + alpha-D-Glucose <=> ADP + alpha-D-Glucose 6-phosphate (R01786, EC 2.7.1.2). Catalysed by glucokinase: glk (ECIAI39_2533).
2. alpha-D-Glucose 6-phosphate <=> D-Fructose 6-phosphate. Reaction R13199 (pgi), as in step 9 of module M00004.
3. D-Fructose 6-phosphate => D-Fructose 1,6-bisphosphate. ATP + D-Fructose 6-phosphate <=> ADP + D-Fructose 1,6-bisphosphate (R00756, EC 2.7.1.11). Catalysed by 6-phosphofructokinase 1: pfkA (ECIAI39_3080); 6-phosphofructokinase 2: pfkB (ECIAI39_1331).
4. D-Fructose 1,6-bisphosphate <=> Glycerone phosphate + D-Glyceraldehyde 3-phosphate (R01068, EC 4.1.2.13). Catalysed by fructose-bisphosphate aldolase, class II: fbaA (ECIAI39_3339), ECIAI39_4180, ECIAI39_4181; fructose-bisphosphate aldolase, class I: fbaB (ECIAI39_0920).
5. Glycerone phosphate <=> D-Glyceraldehyde 3-phosphate. D-Glyceraldehyde 3-phosphate <=> Glycerone phosphate (R01015, EC 5.3.1.1). Catalysed by triosephosphate isomerase (TIM): tpiA (ECIAI39_3077).
6. D-Glyceraldehyde 3-phosphate <=> 3-Phospho-D-glyceroyl phosphate. D-Glyceraldehyde 3-phosphate + Orthophosphate + NAD+ <=> 3-Phospho-D-glyceroyl phosphate + NADH + H+ (R01061, EC 1.2.1.12). Catalysed by glyceraldehyde 3-phosphate dehydrogenase (phosphorylating): gapA (ECIAI39_1274).
7. 3-Phospho-D-glyceroyl phosphate <=> 3-Phospho-D-glycerate. ATP + 3-Phospho-D-glycerate <=> ADP + 3-Phospho-D-glyceroyl phosphate (R01512, EC 2.7.2.3). Catalysed by phosphoglycerate kinase: pgk (ECIAI39_3340).
8. 3-Phospho-D-glycerate <=> 2-Phospho-D-glycerate. 2-Phospho-D-glycerate <=> 3-Phospho-D-glycerate (R01518, EC 5.4.2.11, 5.4.2.12). Catalysed by 2,3-bisphosphoglycerate-dependent phosphoglycerate mutase: gpmA (ECIAI39_0723); 2,3-bisphosphoglycerate-independent phosphoglycerate mutase: gpmI (ECIAI39_4133); 2,3-bisphosphoglycerate-dependent phosphoglycerate mutase: ytjC (ECIAI39_4928).
9. 2-Phospho-D-glycerate <=> Phosphoenolpyruvate. 2-Phospho-D-glycerate <=> Phosphoenolpyruvate + H2O (R00658, EC 4.2.1.11). Catalysed by enolase 1/2/3: eno (ECIAI39_3198).
10. Phosphoenolpyruvate => Pyruvate. ATP + Pyruvate <=> ADP + Phosphoenolpyruvate (R00200, EC 2.7.1.40). Catalysed by pyruvate kinase: pykA (ECIAI39_1195), pykF (ECIAI39_1382).

## Citrate cycle (TCA cycle, Krebs cycle) (module M00009, complete in this genome)
1. Acetyl-CoA + Oxaloacetate <=> Citrate. Citrate + CoA <=> Acetyl-CoA + H2O + Oxaloacetate (R00351, EC 2.3.3.1, 2.3.3.5). Catalysed by citrate synthase: gltA (ECIAI39_0677); 2-methylcitrate synthase: prpC (ECIAI39_0347).
2. Citrate => Isocitrate. Citrate <=> cis-Aconitate + H2O (R01325, EC 4.2.1.3). Catalysed by aconitate hydratase 2 / 2-methylisocitrate dehydratase: acnB (ECIAI39_0118); aconitate hydratase A / 2-methylisocitrate dehydratase: acnA (ECIAI39_1617). Then: Isocitrate <=> cis-Aconitate + H2O (R01900, EC 4.2.1.3). Catalysed by aconitate hydratase 2 / 2-methylisocitrate dehydratase: acnB; aconitate hydratase A / 2-methylisocitrate dehydratase: acnA. Alternatively: Citrate <=> Isocitrate (R01324, EC 4.2.1.3). Catalysed by aconitate hydratase 2 / 2-methylisocitrate dehydratase: acnB; aconitate hydratase A / 2-methylisocitrate dehydratase: acnA.
3. Isocitrate => 2-Oxoglutarate. Isocitrate + NADP+ <=> Oxalosuccinate + NADPH + H+ (R01899, EC 1.1.1.42). Catalysed by isocitrate dehydrogenase: icd (ECIAI39_1995). Then: Oxalosuccinate <=> 2-Oxoglutarate + CO2 (R00268, EC 1.1.1.42). Catalysed by isocitrate dehydrogenase: icd. Alternatively: Isocitrate + NADP+ <=> 2-Oxoglutarate + CO2 + NADPH + H+ (R00267, EC 1.1.1.42). Catalysed by isocitrate dehydrogenase: icd.
4. 2-Oxoglutarate + Enzyme N6-(lipoyl)lysine => [Dihydrolipoyllysine-residue succinyltransferase] S-succinyldihydrolipoyllysine. 2-Oxoglutarate + Thiamin diphosphate <=> 3-Carboxy-1-hydroxypropyl-ThPP + CO2 (R00621, EC 1.2.4.2). Catalysed by 2-oxoglutarate dehydrogenase E1 component: sucA (ECIAI39_0683). Then: 3-Carboxy-1-hydroxypropyl-ThPP + Enzyme N6-(lipoyl)lysine <=> [Dihydrolipoyllysine-residue succinyltransferase] S-succinyldihydrolipoyllysine + Thiamin diphosphate (R03316, EC 1.2.4.2). Catalysed by 2-oxoglutarate dehydrogenase E1 component: sucA. Alternatively: 2-Oxoglutarate + Enzyme N6-(lipoyl)lysine <=> [Dihydrolipoyllysine-residue succinyltransferase] S-succinyldihydrolipoyllysine + CO2 (R01700, EC 1.2.4.2). Catalysed by 2-oxoglutarate dehydrogenase E1 component: sucA.
5. [Dihydrolipoyllysine-residue succinyltransferase] S-succinyldihydrolipoyllysine => Succinyl-CoA + Enzyme N6-(dihydrolipoyl)lysine. Succinyl-CoA + Enzyme N6-(dihydrolipoyl)lysine <=> CoA + [Dihydrolipoyllysine-residue succinyltransferase] S-succinyldihydrolipoyllysine (R02570, EC 2.3.1.61). Catalysed by 2-oxoglutarate dehydrogenase E2 component (dihydrolipoamide succinyltransferase): sucB (ECIAI39_0684).
6. Enzyme N6-(dihydrolipoyl)lysine => Enzyme N6-(lipoyl)lysine. Enzyme N6-(dihydrolipoyl)lysine + NAD+ <=> Enzyme N6-(lipoyl)lysine + NADH + H+ (R07618, EC 1.8.1.4). Catalysed by dihydrolipoyl dehydrogenase: lpd (ECIAI39_0116).
7. Succinyl-CoA <=> Succinate. ATP + Succinate + CoA <=> ADP + Orthophosphate + Succinyl-CoA (R00405, EC 6.2.1.5). Catalysed by succinyl-CoA synthetase alpha subunit: sucD (ECIAI39_0686); succinyl-CoA synthetase beta subunit: sucC (ECIAI39_0685).
8. Succinate <=> Fumarate. Quinone + Succinate <=> Hydroquinone + Fumarate (R02164, EC 1.3.5.1). Catalysed by succinate dehydrogenase flavoprotein subunit: sdhA (ECIAI39_0681); succinate dehydrogenase iron-sulfur subunit: sdhB (ECIAI39_0682); succinate dehydrogenase cytochrome b subunit: sdhC (ECIAI39_0679); succinate dehydrogenase membrane anchor subunit: sdhD (ECIAI39_0680); succinate dehydrogenase flavoprotein subunit: frdA (ECIAI39_4621); succinate dehydrogenase iron-sulfur subunit: frdB (ECIAI39_4620); succinate dehydrogenase subunit C: frdC (ECIAI39_4619); succinate dehydrogenase subunit D: frdD (ECIAI39_4618).
9. Fumarate <=> (S)-Malate. (S)-Malate <=> Fumarate + H2O (R01082, EC 4.2.1.2). Catalysed by fumarate hydratase, class I: ECIAI39_0697, fumA (ECIAI39_1446), fumB (ECIAI39_4546); fumarate hydratase, class II: fumC (ECIAI39_1447).
10. (S)-Malate => Oxaloacetate. (S)-Malate + NAD+ <=> Oxaloacetate + NADH + H+ (R00342, EC 1.1.1.37). Catalysed by malate dehydrogenase: mdh (ECIAI39_3727). Alternatively: (S)-Malate + Quinone <=> Oxaloacetate + Hydroquinone (R00361, EC 1.1.5.4). Catalysed by malate dehydrogenase (quinone): mqo (ECIAI39_2347).

## Methylcitrate cycle (module M00982, complete in this genome)
1. Oxaloacetate + Propanoyl-CoA <=> 2-Methylcitrate. 2-Methylcitrate + CoA <=> Propanoyl-CoA + Oxaloacetate + H2O (R00931, EC 2.3.3.5). Catalysed by 2-methylcitrate synthase: prpC.
2. 2-Methylcitrate => 2-Methyl-trans-aconitate. Reaction R11263. No gene is listed for this step.
3. 2-Methyl-trans-aconitate => (Z)-But-2-ene-1,2,3-tricarboxylate. Reaction R11264. No gene is listed for this step.
  Alternative to steps 2-3: 2-Methylcitrate => (Z)-But-2-ene-1,2,3-tricarboxylate. 2-Methylcitrate <=> (Z)-But-2-ene-1,2,3-tricarboxylate + H2O (R04424, EC 4.2.1.79). Catalysed by 2-methylcitrate dehydratase: prpD (ECIAI39_0346).
4. (Z)-But-2-ene-1,2,3-tricarboxylate <=> (2S,3R)-3-Hydroxybutane-1,2,3-tricarboxylate. (2S,3R)-3-Hydroxybutane-1,2,3-tricarboxylate <=> (Z)-But-2-ene-1,2,3-tricarboxylate + H2O (R04425, EC 4.2.1.99). Catalysed by aconitate hydratase 2 / 2-methylisocitrate dehydratase: acnB; aconitate hydratase A / 2-methylisocitrate dehydratase: acnA.
5. (2S,3R)-3-Hydroxybutane-1,2,3-tricarboxylate <=> Succinate. (2S,3R)-3-Hydroxybutane-1,2,3-tricarboxylate <=> Pyruvate + Succinate (R00409, EC 4.1.3.30). Catalysed by isocitrate/methylisocitrate lyase: aceA (ECIAI39_4401); methylisocitrate lyase: prpB (ECIAI39_0348).
6. Succinate <=> Fumarate. Reaction R02164 (sdhA, sdhB, sdhC, sdhD, frdA, frdB, frdC, frdD), as in step 8 of module M00009.
7. Fumarate <=> (S)-Malate. Reaction R01082 (ECIAI39_0697, fumA, fumB, fumC), as in step 9 of module M00009.
8. (S)-Malate => Oxaloacetate. Reaction R00342 (mdh), as in step 10 of module M00009. Alternatively: Reaction R00361 (mqo), as in step 10 of module M00009.

## Glyoxylate cycle (module M00012, complete in this genome)
1. Acetyl-CoA + Oxaloacetate <=> Citrate. Reaction R00351 (gltA, prpC), as in step 1 of module M00009.
2. Citrate => cis-Aconitate. Reaction R01325 (acnB, acnA), as in step 2 of module M00009.
3. cis-Aconitate => Isocitrate. Reaction R01900 (acnB, acnA), as in step 2 of module M00009.
4. Isocitrate => Glyoxylate. Isocitrate <=> Succinate + Glyoxylate (R00479, EC 4.1.3.1). Catalysed by isocitrate/methylisocitrate lyase: aceA.
5. Acetyl-CoA + Glyoxylate <=> (S)-Malate. (S)-Malate + CoA <=> Acetyl-CoA + H2O + Glyoxylate (R00472, EC 2.3.3.9). Catalysed by malate synthase: glcB (ECIAI39_3463), aceB (ECIAI39_4400).
6. (S)-Malate <=> Oxaloacetate. Reaction R00342 (mdh), as in step 10 of module M00009.

## Entner-Doudoroff pathway, glucose-6P => glyceraldehyde-3P + pyruvate (module M00008, complete in this genome)
1. beta-D-Glucose 6-phosphate => D-Glucono-1,5-lactone 6-phosphate. Reaction R02736 (zwf), as in step 1 of module M00004.
2. D-Glucono-1,5-lactone 6-phosphate => 6-Phospho-D-gluconate. Reaction R02035 (pgl), as in step 2 of module M00004.
3. 6-Phospho-D-gluconate => 2-Dehydro-3-deoxy-6-phospho-D-gluconate. 6-Phospho-D-gluconate <=> 2-Dehydro-3-deoxy-6-phospho-D-gluconate + H2O (R02036, EC 4.2.1.12). Catalysed by phosphogluconate dehydratase: edd (ECIAI39_1199).
4. 2-Dehydro-3-deoxy-6-phospho-D-gluconate <=> D-Glyceraldehyde 3-phosphate + Pyruvate (R05605, EC 4.1.2.14). Catalysed by 2-dehydro-3-deoxyphosphogluconate aldolase / (4S)-4-hydroxy-2-oxoglutarate aldolase: eda (ECIAI39_1200).

## Glycine cleavage system (module M00621, complete in this genome)
1. Glycine + Lipoylprotein <=> [Protein]-S8-aminomethyldihydrolipoyllysine + CO2 (R03425, EC 1.4.4.2). Catalysed by glycine cleavage system P protein (glycine dehydrogenase): gcvP (ECIAI39_3318).
2. [Protein]-S8-aminomethyldihydrolipoyllysine + Tetrahydrofolate <=> Dihydrolipoylprotein + 5,10-Methylenetetrahydrofolate + Ammonia (R04125, EC 2.1.2.10). Catalysed by glycine cleavage system T protein (aminomethyltransferase): gcvT (ECIAI39_3320).
3. Dihydrolipoylprotein => Lipoylprotein. Dihydrolipoylprotein + NAD+ <=> Lipoylprotein + NADH + H+ (R03815, EC 1.8.1.4). Catalysed by dihydrolipoyl dehydrogenase: lpd.
4. From the substrate of step 2: Glycine + Tetrahydrofolate => Ammonia + 5,10-Methylenetetrahydrofolate. Glycine + Tetrahydrofolate + NAD+ <=> 5,10-Methylenetetrahydrofolate + Ammonia + CO2 + NADH + H+ (R01221, EC 1.4.1.27). Catalysed by glycine cleavage system P protein (glycine dehydrogenase): gcvP; dihydrolipoyl dehydrogenase: lpd; glycine cleavage system T protein (aminomethyltransferase): gcvT; glycine cleavage system H protein: gcvH (ECIAI39_3319).

## Serine biosynthesis, glycerate-3P => serine (module M00020, complete in this genome)
1. 3-Phospho-D-glycerate => 3-Phosphonooxypyruvate. 3-Phospho-D-glycerate + NAD+ <=> 3-Phosphonooxypyruvate + NADH + H+ (R01513, EC 1.1.1.95). Catalysed by D-3-phosphoglycerate dehydrogenase / 2-oxoglutarate reductase: serA (ECIAI39_3328).
2. 3-Phosphonooxypyruvate => O-Phospho-L-serine. O-Phospho-L-serine + 2-Oxoglutarate <=> 3-Phosphonooxypyruvate + L-Glutamate (R04173, EC 2.6.1.52). Catalysed by phosphoserine aminotransferase: serC (ECIAI39_2241).
3. O-Phospho-L-serine => L-Serine. O-Phospho-L-serine + H2O <=> L-Serine + Orthophosphate (R00582, EC 3.1.3.3). Catalysed by phosphoserine phosphatase: serB (ECIAI39_4920).

## Pyruvate oxidation, pyruvate => acetyl-CoA (module M00307, complete in this genome)
1. Pyruvate + Thiamin diphosphate => 2-(alpha-Hydroxyethyl)thiamine diphosphate. Pyruvate + Thiamin diphosphate <=> 2-(alpha-Hydroxyethyl)thiamine diphosphate + CO2 (R00014, EC 1.2.4.1). Catalysed by pyruvate dehydrogenase E1 component: aceE (ECIAI39_0114).
2. 2-(alpha-Hydroxyethyl)thiamine diphosphate + Enzyme N6-(lipoyl)lysine <=> [Dihydrolipoyllysine-residue acetyltransferase] S-acetyldihydrolipoyllysine + Thiamin diphosphate (R03270, EC 1.2.4.1). Catalysed by pyruvate dehydrogenase E1 component: aceE.
3. [Dihydrolipoyllysine-residue acetyltransferase] S-acetyldihydrolipoyllysine => Acetyl-CoA + Enzyme N6-(dihydrolipoyl)lysine. Acetyl-CoA + Enzyme N6-(dihydrolipoyl)lysine <=> CoA + [Dihydrolipoyllysine-residue acetyltransferase] S-acetyldihydrolipoyllysine (R02569, EC 2.3.1.12). Catalysed by pyruvate dehydrogenase E2 component (dihydrolipoyllysine-residue acetyltransferase): aceF (ECIAI39_0115).
  Alternative to steps 1-3: Pyruvate => Acetyl-CoA. Pyruvate + CoA + NAD+ <=> Acetyl-CoA + CO2 + NADH + H+ (R00209, EC 1.2.1.104). Catalysed by pyruvate dehydrogenase E1 component: aceE; dihydrolipoyl dehydrogenase: lpd; pyruvate dehydrogenase E2 component (dihydrolipoyllysine-residue acetyltransferase): aceF. Alternatively: 2 Reduced ferredoxin + Acetyl-CoA + CO2 + 2 H+ <=> 2 Oxidized ferredoxin + Pyruvate + CoA (R01196, EC 1.2.7.1). Catalysed by pyruvate-ferredoxin/flavodoxin oxidoreductase: ydbK (ECIAI39_1698). Alternatively: Pyruvate + CoA + Oxidized flavodoxin <=> Acetyl-CoA + CO2 + Reduced flavodoxin (R10866, EC 1.2.8.1). Catalysed by pyruvate-ferredoxin/flavodoxin oxidoreductase: ydbK.
4. Enzyme N6-(dihydrolipoyl)lysine => Enzyme N6-(lipoyl)lysine. Reaction R07618 (lpd), as in step 6 of module M00009.

## Cysteine biosynthesis, serine => cysteine (module M00021, complete in this genome)
1. L-Serine => O-Acetyl-L-serine. L-Serine + Acetyl-CoA <=> O-Acetyl-L-serine + CoA (R00586, EC 2.3.1.30). Catalysed by serine O-acetyltransferase: cysE (ECIAI39_4128).
2. O-Acetyl-L-serine + Hydrogen sulfide => L-Cysteine. O-Acetyl-L-serine + Hydrogen sulfide <=> L-Cysteine + Acetate (R00897, EC 2.5.1.47). Catalysed by cysteine synthase: cysK (ECIAI39_2560).

## Phosphate acetyltransferase-acetate kinase pathway, acetyl-CoA => acetate (module M00579, complete in this genome)
1. Acetyl-CoA <=> Acetyl phosphate. Acetyl-CoA + Orthophosphate <=> CoA + Acetyl phosphate (R00230, EC 2.3.1.8). Catalysed by phosphate acetyltransferase: pta (ECIAI39_2444); putative phosphotransacetylase: ECIAI39_4214.
2. Acetyl phosphate <=> Acetate. ATP + Acetate <=> ADP + Acetyl phosphate (R00315, EC 2.7.2.1). Catalysed by acetate kinase: ackA (ECIAI39_2443).

## Reductive pentose phosphate cycle (Calvin cycle) (module M00165, partly present)
1. CO2 + D-Ribulose 1,5-bisphosphate => 3-Phospho-D-glycerate. Reaction R00024. No gene is listed for this step.
2. 3-Phospho-D-glycerate <=> 3-Phospho-D-glyceroyl phosphate. Reaction R01512 (pgk), as in step 7 of module M00001.
3. 3-Phospho-D-glyceroyl phosphate <=> D-Glyceraldehyde 3-phosphate. Reaction R01061 (gapA), as in step 6 of module M00001.
4. D-Glyceraldehyde 3-phosphate <=> Glycerone phosphate. Reaction R01015 (tpiA), as in step 5 of module M00001.
5. D-Glyceraldehyde 3-phosphate + Glycerone phosphate <=> D-Fructose 1,6-bisphosphate. Reaction R01068 (fbaA, ECIAI39_4180, ECIAI39_4181, fbaB), as in step 4 of module M00001.
6. D-Fructose 1,6-bisphosphate => D-Fructose 6-phosphate. D-Fructose 1,6-bisphosphate + H2O <=> D-Fructose 6-phosphate + Orthophosphate (R00762, EC 3.1.3.11). Catalysed by fructose-1,6-bisphosphatase II: glpX (ECIAI39_3071), yggF (ECIAI39_3349); fructose-1,6-bisphosphatase I: fbp (ECIAI39_4704).
7. D-Fructose 6-phosphate + D-Glyceraldehyde 3-phosphate <=> D-Erythrose 4-phosphate + D-Xylulose 5-phosphate. Reaction R01067 (tktB, tktA), as in step 8 of module M00004.
8. D-Erythrose 4-phosphate + Glycerone phosphate => Sedoheptulose 1,7-bisphosphate. Sedoheptulose 1,7-bisphosphate <=> Glycerone phosphate + D-Erythrose 4-phosphate (R01829, EC 4.1.2.13). Catalysed by fructose-bisphosphate aldolase, class II: fbaA, ECIAI39_4180, ECIAI39_4181; fructose-bisphosphate aldolase, class I: fbaB.
9. From the product of step 7: D-Erythrose 4-phosphate + D-Fructose 6-phosphate <=> Sedoheptulose 7-phosphate + D-Glyceraldehyde 3-phosphate. Reaction R08575 (talB, talA), as in step 7 of module M00004.
10. From the product of step 8: Sedoheptulose 1,7-bisphosphate => Sedoheptulose 7-phosphate. Reaction R01845. No gene is listed for this step.
11. Sedoheptulose 7-phosphate + D-Glyceraldehyde 3-phosphate <=> D-Ribose 5-phosphate + D-Xylulose 5-phosphate. Reaction R01641 (tktB, tktA), as in step 6 of module M00004.
12. D-Ribose 5-phosphate <=> D-Ribulose 5-phosphate. Reaction R01056 (rpiA, rpiB), as in step 5 of module M00004.
13. From the product of step 11: D-Xylulose 5-phosphate <=> D-Ribulose 5-phosphate. Reaction R01529 (rpe), as in step 4 of module M00004.
14. D-Ribulose 5-phosphate => D-Ribulose 1,5-bisphosphate. ATP + D-Ribulose 5-phosphate <=> ADP + D-Ribulose 1,5-bisphosphate (R01523, EC 2.7.1.19). Catalysed by phosphoribulokinase: prkB (ECIAI39_3838).

## Reductive citrate cycle (Arnon-Buchanan cycle) (module M00173, partly present)
1. Acetyl-CoA <=> Pyruvate. Reaction R01196 (ydbK), as in the alternative to steps 1-3 of module M00307. Alternatively: Reaction R10866 (ydbK), as in the alternative to steps 1-3 of module M00307.
2. Pyruvate => Phosphoenolpyruvate. ATP + Pyruvate + H2O <=> AMP + Phosphoenolpyruvate + Orthophosphate (R00199, EC 2.7.9.2). Catalysed by pyruvate, water dikinase: pps (ECIAI39_1351).
3. Phosphoenolpyruvate => Oxaloacetate. Orthophosphate + Oxaloacetate <=> H2O + Phosphoenolpyruvate + CO2 (R00345, EC 4.1.1.31). Catalysed by phosphoenolpyruvate carboxylase: ppc (ECIAI39_3033).
4. Oxaloacetate <=> (S)-Malate. Reaction R00342 (mdh), as in step 10 of module M00009.
5. (S)-Malate <=> Fumarate. Reaction R01082 (ECIAI39_0697, fumA, fumB, fumC), as in step 9 of module M00009.
6. Fumarate <=> Succinate. Reaction R02164 (sdhA, sdhB, sdhC, sdhD, frdA, frdB, frdC, frdD), as in step 8 of module M00009.
7. Succinate <=> Succinyl-CoA. Reaction R00405 (sucD, sucC), as in step 7 of module M00009.
8. Succinyl-CoA <=> 2-Oxoglutarate. Reaction R01197. No gene is listed for this step.
9. 2-Oxoglutarate <=> Isocitrate. Reaction R00267 (icd), as in step 3 of module M00009.
10. Isocitrate => cis-Aconitate. Reaction R01900 (acnB, acnA), as in step 2 of module M00009.
11. cis-Aconitate => Citrate. Reaction R01325 (acnB, acnA), as in step 2 of module M00009.
12. Citrate => (3S)-Citryl-CoA. Reaction R01322. No gene is listed for this step.
13. (3S)-Citryl-CoA => Oxaloacetate + Acetyl-CoA. Reaction R00354. No gene is listed for this step.

## Further reactions
  Acetyl-CoA => Malonyl-CoA. ATP + Acetyl-CoA + HCO3- <=> ADP + Orthophosphate + Malonyl-CoA (R00742, EC 6.4.1.2). Catalysed by acetyl-CoA carboxylase, biotin carboxylase subunit: accC (ECIAI39_3748); acetyl-CoA carboxylase carboxyl transferase subunit alpha: accA (ECIAI39_0188); acetyl-CoA carboxylase carboxyl transferase subunit beta: accD (ECIAI39_2465); acetyl-CoA carboxylase biotin carboxyl carrier protein: accB (ECIAI39_3747).
  3-Hydroxypropionyl-CoA => Propenoyl-CoA. 3-Hydroxypropionyl-CoA <=> Propenoyl-CoA + H2O (R03045, EC 4.2.1.17). Catalysed by 3-hydroxyacyl-CoA dehydrogenase / enoyl-CoA hydratase / 3-hydroxybutyryl-CoA epimerase: yfcX (ECIAI39_2493); 3-hydroxyacyl-CoA dehydrogenase / enoyl-CoA hydratase / 3-hydroxybutyryl-CoA epimerase / enoyl-CoA isomerase: fadB (ECIAI39_3149).
  (R)-Methylmalonyl-CoA <=> Succinyl-CoA (R00833, EC 5.4.99.2). Catalysed by methylmalonyl-CoA mutase: yliK (ECIAI39_3331).
  Crotonoyl-CoA <=> (S)-3-Hydroxybutanoyl-CoA. (S)-3-Hydroxybutanoyl-CoA <=> Crotonoyl-CoA + H2O (R03026, EC 4.2.1.150, 4.2.1.17). Catalysed by short-chain-enoyl-CoA hydratase: ECIAI39_4672; 3-hydroxyacyl-CoA dehydrogenase / enoyl-CoA hydratase / 3-hydroxybutyryl-CoA epimerase: yfcX; 3-hydroxyacyl-CoA dehydrogenase / enoyl-CoA hydratase / 3-hydroxybutyryl-CoA epimerase / enoyl-CoA isomerase: fadB.
  (S)-3-Hydroxybutanoyl-CoA <=> Acetoacetyl-CoA. (S)-3-Hydroxybutanoyl-CoA + NAD+ <=> Acetoacetyl-CoA + NADH + H+ (R01975, EC 1.1.1.35). Catalysed by 3-hydroxyacyl-CoA dehydrogenase / enoyl-CoA hydratase / 3-hydroxybutyryl-CoA epimerase: yfcX; 3-hydroxyacyl-CoA dehydrogenase / enoyl-CoA hydratase / 3-hydroxybutyryl-CoA epimerase / enoyl-CoA isomerase: fadB.
  Acetoacetyl-CoA <=> Acetyl-CoA. 2 Acetyl-CoA <=> CoA + Acetoacetyl-CoA (R00238, EC 2.3.1.9). Catalysed by acetyl-CoA C-acetyltransferase: atoB (ECIAI39_2362), yqeF (ECIAI39_3264).
  Hydrogen peroxide => Oxygen. 2 Hydrogen peroxide <=> Oxygen + 2 H2O (R00009, EC 1.11.1.6). Catalysed by catalase: katE (ECIAI39_1322).
  Glycine => L-Serine. 5,10-Methylenetetrahydrofolate + Glycine + H2O <=> Tetrahydrofolate + L-Serine (R00945, EC 2.1.2.1). Catalysed by glycine hydroxymethyltransferase: glyA (ECIAI39_2754).
  (S)-Malate <=> Pyruvate. (S)-Malate + NAD+ <=> Pyruvate + CO2 + NADH + H+ (R00214, EC 1.1.1.38). Catalysed by malate dehydrogenase (oxaloacetate-decarboxylating): sfcA (ECIAI39_1743).
  Acetate => Acetyl-CoA. ATP + Acetate + CoA <=> AMP + Diphosphate + Acetyl-CoA (R00235, EC 6.2.1.1). Catalysed by acetyl-CoA synthetase: acs (ECIAI39_4491).
  CO2 => Formate. CO2 + Hydrogen <=> Formate (R12754, EC 1.17.98.5). Catalysed by formate dehydrogenase (hydrogenase) / hydrogen-dependent carbon dioxide reductase: fdhF (ECIAI39_4501).
  10-Formyltetrahydrofolate => 5,10-Methenyltetrahydrofolate. 5,10-Methenyltetrahydrofolate + H2O <=> 10-Formyltetrahydrofolate + H+ (R01655, EC 3.5.4.9). Catalysed by methylenetetrahydrofolate dehydrogenase (NADP+) / methenyltetrahydrofolate cyclohydrolase: folD (ECIAI39_0494).
  5,10-Methenyltetrahydrofolate => 5,10-Methylenetetrahydrofolate. 5,10-Methylenetetrahydrofolate + NADP+ <=> 5,10-Methenyltetrahydrofolate + NADPH (R01220, EC 1.5.1.5). Catalysed by methylenetetrahydrofolate dehydrogenase (NADP+) / methenyltetrahydrofolate cyclohydrolase: folD.
  5,10-Methylenetetrahydrofolate => 5-Methyltetrahydrofolate. 5-Methyltetrahydrofolate + NAD+ <=> 5,10-Methylenetetrahydrofolate + NADH + H+ (R07168, EC 1.5.1.54). Catalysed by methylenetetrahydrofolate reductase (NADH): metF (ECIAI39_3047).
  2-Dehydro-3-deoxy-D-gluconate => 2-Dehydro-3-deoxy-6-phospho-D-gluconate. ATP + 2-Dehydro-3-deoxy-D-gluconate <=> ADP + 2-Dehydro-3-deoxy-6-phospho-D-gluconate (R01541, EC 2.7.1.45). Catalysed by 2-dehydro-3-deoxygluconokinase: kdgK (ECIAI39_4029).
  Oxaloacetate => Phosphoenolpyruvate. ATP + Oxaloacetate <=> ADP + Phosphoenolpyruvate + CO2 (R00341, EC 4.1.1.49). Catalysed by phosphoenolpyruvate carboxykinase (ATP): pck (ECIAI39_3881).
  (S)-Malate <=> Pyruvate + CO2. (S)-Malate + NADP+ <=> Pyruvate + CO2 + NADPH + H+ (R00216, EC 1.1.1.40). Catalysed by malate dehydrogenase (oxaloacetate-decarboxylating)(NADP+): maeB (ECIAI39_2600).
  D-Ribose 5-phosphate <=> 5-Phospho-alpha-D-ribose 1-diphosphate. ATP + D-Ribose 5-phosphate <=> AMP + 5-Phospho-alpha-D-ribose 1-diphosphate (R01049, EC 2.7.6.1). Catalysed by ribose-phosphate pyrophosphokinase: prsA (ECIAI39_1543).
  L-Glutamate => L-threo-3-Methylaspartate. L-threo-3-Methylaspartate <=> L-Glutamate (R00262, EC 5.4.99.1). Catalysed by methylaspartate mutase sigma subunit: ECIAI39_0704; methylaspartate mutase epsilon subunit: ECIAI39_0702.
  L-threo-3-Methylaspartate => Mesaconate. L-threo-3-Methylaspartate <=> Mesaconate + Ammonia (R03696, EC 4.3.1.2). Catalysed by methylaspartate ammonia-lyase: ECIAI39_0701.
  Succinate semialdehyde <=> 4-Hydroxybutanoic acid. 4-Hydroxybutanoic acid + NAD+ <=> Succinate semialdehyde + NADH + H+ (R01644, EC 1.1.1.61). Catalysed by 4-hydroxybutyrate dehydrogenase / sulfolactaldehyde 3-reductase: yihU (ECIAI39_3118).
  2-Oxoglutarate => Succinyl-CoA. 2-Oxoglutarate + CoA + NAD+ <=> Succinyl-CoA + CO2 + NADH + H+ (R08549, EC 1.2.1.105). Catalysed by 2-oxoglutarate dehydrogenase E1 component: sucA; dihydrolipoyl dehydrogenase: lpd; 2-oxoglutarate dehydrogenase E2 component (dihydrolipoamide succinyltransferase): sucB.
  alpha-D-Glucose 6-phosphate <=> beta-D-Fructose 6-phosphate (R02740, EC 5.3.1.9). Catalysed by glucose-6-phosphate isomerase: pgi.
  L-Serine => Ammonia + Pyruvate. L-Serine <=> Pyruvate + Ammonia (R00220, EC 4.3.1.17, 4.3.1.19). Catalysed by L-serine dehydratase: sdaA (ECIAI39_1238), sdaB (ECIAI39_3219), tdcG (ECIAI39_3613); threonine dehydratase: ilvA (ECIAI39_3014), tdcB (ECIAI39_3618).
  Ammonia => Carbamoyl phosphate. ATP + Ammonia + HCO3- <=> ADP + Carbamoyl phosphate + H2O (R00150, EC 2.7.2.2). Catalysed by carbamate kinase: yahI (ECIAI39_0364), ybcF (ECIAI39_0484), yqeA (ECIAI39_3289), arcC (ECIAI39_4724).
  Formate => CO2. Formate + NAD+ <=> H+ + CO2 + NADH (R00519, EC 1.17.1.9). Catalysed by formate dehydrogenase major subunit: fdoG (ECIAI39_3104); formate dehydrogenase iron-sulfur subunit: fdoH (ECIAI39_3106); formate dehydrogenase subunit gamma: fdoI (ECIAI39_3107).
  D-Gluconic acid => 6-Phospho-D-gluconate. ATP + D-Gluconic acid <=> ADP + 6-Phospho-D-gluconate (R01737, EC 2.7.1.12). Catalysed by gluconokinase: gntK (ECIAI39_3919), idnK (ECIAI39_4741).
  Formaldehyde => Formate. S-Formylglutathione + H2O <=> Formate + Glutathione (R00527, EC 3.1.2.12). Catalysed by S-formylglutathione hydrolase: frmB (ECIAI39_0323), frmC (ECIAI39_2293).
  Formaldehyde => Formate. S-(Hydroxymethyl)glutathione + NAD+ <=> S-Formylglutathione + NADH + H+ (R06983, EC 1.1.1.284). Catalysed by S-(hydroxymethyl)glutathione dehydrogenase / alcohol dehydrogenase: frmA (ECIAI39_0322).

## Modules complete in this genome
  Serine biosynthesis, glycerate-3P => serine (M00020)
  Cysteine biosynthesis, serine => cysteine (M00021)
  Citrate cycle, first carbon oxidation, oxaloacetate => 2-oxoglutarate (M00010)
  Citrate cycle, second carbon oxidation, 2-oxoglutarate => oxaloacetate (M00011)
  Glyoxylate cycle (M00012)
  Glycolysis, core module involving three-carbon compounds (M00002)
  Pentose phosphate pathway (Pentose phosphate cycle) (M00004)
  PRPP biosynthesis, ribose-5P => PRPP (M00005)
  Pentose phosphate pathway, oxidative phase, glucose-6P => ribulose-5P (M00006)
  Glycolysis (Embden-Meyerhof pathway), glucose => pyruvate (M00001)
  Pentose phosphate pathway, non-oxidative phase, fructose-6P => ribose-5P (M00007)
  Entner-Doudoroff pathway, glucose-6P => glyceraldehyde-3P + pyruvate (M00008)
  Citrate cycle (TCA cycle, Krebs cycle) (M00009)
  Glycine cleavage system (M00621)
  Phosphate acetyltransferase-acetate kinase pathway, acetyl-CoA => acetate (M00579)
  CAM (Crassulacean acid metabolism), dark (M00168)
  Pyruvate oxidation, pyruvate => acetyl-CoA (M00307)
  Methylcitrate cycle (M00982)
